# Cardiolipin Biosynthesis CL(13:0/13:0/a-21:0/a-21:0) (SMP0225315, PW227009)

Organism: Homo sapiens
Category: Metabolite Pathway / Metabolic

## Summary
Cardiolipin (CL) is an important component of the inner mitochondrial membrane where it constitutes about 20% of the total lipid composition. It is essential for the optimal function of numerous enzymes that are involved in mitochondrial energy metabolism (Wikipedia). Cardiolipin biosynthesis occurs mainly in the mitochondria, but there also exists an alternative synthesis route for CDP-diacylglycerol that takes place in the endoplasmic reticulum. This second route may supplement this pathway. All membrane-localized enzymes are coloured dark green in the image. First, dihydroxyacetone phosphate (or glycerone phosphate) from glycolysis is used by the cytosolic enzyme glycerol-3-phosphate dehydrogenase [NAD(+)] to synthesize sn-glycerol 3-phosphate. Second, the mitochondrial outer membrane enzyme glycerol-3-phosphate acyltransferase esterifies an acyl-group to the sn-1 position of sn-glycerol 3-phosphate to form 1-acyl-sn-glycerol 3-phosphate (lysophosphatidic acid or LPA). Third, the enzyme 1-acyl-sn-glycerol-3-phosphate acyltransferase converts LPA into phosphatidic acid (PA or 1,2-diacyl-sn-glycerol 3-phosphate) by esterifying an acyl-group to the sn-2 position of the glycerol backbone. PA is then transferred to the inner mitochondrial membrane to continue cardiolipin synthesis. Fourth, magnesium-dependent phosphatidate cytidylyltransferase catalyzes the conversion of PA into CDP-diacylglycerol. Fifth, CDP-diacylglycerol--glycerol-3-phosphate 3-phosphatidyltransferase synthesizes phosphatidylglycerophosphate (PGP). Sixth, phosphatidylglycerophosphatase and protein-tyrosine phosphatase dephosphorylates PGP to form phosphatidylglycerol (PG). Last, cardiolipin synthase catalyzes the synthesis of cardiolipin by transferring a phosphatidyl group from a second CDP-diacylglycerol to PG. It requires a divalent metal cation cofactor.

## Reactions among these elements
1. Dihydroxyacetone phosphate + NADH => Glycerol 3-phosphate + NAD; catalyst: Glycerol-3-phosphate dehydrogenase [NAD(+)], cytoplasmic (GPD1)

## Proteins
Glycerol-3-phosphate dehydrogenase [NAD(+)], cytoplasmic (GPD1, P21695); 1-Acyl-sn-glycerol-3-phosphate acyltransferase epsilon (AGPAT5, Q9NUQ2); Phosphatidate cytidylyltransferase 2 (CDS2, O95674); CDP-diacylglycerol--glycerol-3-phosphate 3-phosphatidyltransferase, mitochondrial (PGS1, Q32NB8); Phosphatidylglycerophosphatase and protein-tyrosine phosphatase 1 (PTPMT1, Q8WUK0); Cardiolipin synthase (CRLS1, Q9UJA2); Glycerol-3-phosphate acyltransferase

## Genes in the diagram
GPAM

## Metabolites
CDP-DG(a-21:0/a-21:0); Coenzyme A; Cytidine monophosphate; Cytidine triphosphate; Dihydroxyacetone phosphate; Glycerol 3-phosphate; Hydrogen Ion; NAD; NADH; PG(16:0/16:0); Phosphate; Pyrophosphate; Tridecanoyl-CoA; Water

## References
PMID 16678169, PMID 21173190, PMID 22409430, PMID 18238778, PMID 16460752, PMID 24549054, PMID 7772607, PMID 14702039, PMID 17974005